pyrimidine ribonucleosides salvage III in an organism or community that the file does not name
Subsystem of gapseq_com (YunliEricHsieh/IMIC), a genome-scale metabolic model of an organism or community that the file does not name. It holds 4 reactions and 6 genes.
The model file names no subsystems; reactions are grouped by the subsystem or pathway that their identifiers have in BiGG, VMH, KEGG or MetaCyc, so a group may be only a fragment of its pathway.

1. Uridine ribohydrolase (MNXR173048_c8)
   Uridine-c0 + H2O-c0 → D-Ribose-c0 + Uracil-c0  (c 8)
   Genes: HLX50_21060 or HLX50_22345

2. Uridine ribohydrolase (MNXR173048_c8_r)
   D-Ribose-c0 + Uracil-c0 → Uridine-c0 + H2O-c0  (c 8)
   Genes: HLX50_08615

3. Uridine ribohydrolase (MNXR173147_c8)
   Uridine-c0 + H2O-c0 → Uracil-c0 + beta-D-Ribofuranose-c0  (c 8)
   Genes: HLX50_12235

4. Uridine ribohydrolase (MNXR173147_c8_r)
   Uracil-c0 + beta-D-Ribofuranose-c0 → Uridine-c0 + H2O-c0  (c 8)
   Genes: HLX50_04370 or HLX50_22485